A KEGG organism pathway
Organism: Lysinibacillus capsici (Prokaryotes > Bacteria > Bacilli > Lysinibacillus) (part 2 of 2)
Genes are placed on KEGG's reference pathway by orthology. The organism may not use every step.

Further reactions
* Acetaldehyde <=> Acetate. Acetaldehyde + NADP+ + H2O <=> Acetate + NADPH + H+ (R00711, EC 1.2.1.-). Catalysed by aldehyde dehydrogenase: ICJ70_01000.
* Glycolate <=> Glyoxylate. Glycolate + Oxygen <=> Glyoxylate + Hydrogen peroxide (R00475, EC 1.1.3.15). Catalysed by glycolate dehydrogenase FAD-linked subunit: ICJ70_05160; glycolate dehydrogenase iron-sulfur subunit: ICJ70_05165.
* Glycolate <=> Glyoxylate. Glycolate + Acceptor <=> Glyoxylate + Reduced acceptor (R00476, EC 1.1.99.14). Catalysed by glycolate dehydrogenase FAD-linked subunit: ICJ70_05160; glycolate dehydrogenase iron-sulfur subunit: ICJ70_05165.
* Glycolate <=> Glyoxylate. Glycolate + NAD+ <=> Glyoxylate + NADH + H+ (R00717, EC 1.1.1.26). Catalysed by glyoxylate reductase: ICJ70_22480.
* Succinate <=> Succinyl-CoA. Succinyl-CoA + Acetate <=> Acetyl-CoA + Succinate (R10343, EC 2.8.3.18). Catalysed by succinyl-CoA:acetate CoA-transferase: ICJ70_03050, ICJ70_22555.
* (S)-Malate <=> Glyoxylate. (S)-Malate + CoA <=> Acetyl-CoA + H2O + Glyoxylate (R00472, EC 2.3.3.9). Catalysed by malate synthase: aceB (ICJ70_23860).
* Pyruvate <=> Phosphoenolpyruvate. ATP + Pyruvate <=> ADP + Phosphoenolpyruvate (R00200, EC 2.7.1.40). Catalysed by pyruvate kinase: pyk (ICJ70_07040).
* Phosphonoacetaldehyde <=> Acetaldehyde. Phosphonoacetaldehyde + H2O <=> Acetaldehyde + Orthophosphate (R00747, EC 3.11.1.1). Catalysed by phosphonoacetaldehyde hydrolase: ICJ70_20155.
* Pyruvate <=> Acetyl-CoA. Pyruvate + CoA + NAD+ <=> Acetyl-CoA + CO2 + NADH + H+ (R00209, EC 1.2.1.104). Catalysed by pyruvate dehydrogenase E1 component subunit alpha: pdhA (ICJ70_20145); pyruvate dehydrogenase E1 component subunit beta: ICJ70_20140; dihydrolipoyl dehydrogenase: lpdA (ICJ70_09605), lpdA (ICJ70_13910), lpdA (ICJ70_20130), lpdA (ICJ70_20545); pyruvate dehydrogenase E2 component (dihydrolipoyllysine-residue acetyltransferase): ICJ70_20135.
* Succinate semialdehyde <=> Succinate. Succinate semialdehyde + NAD+ + H2O <=> Succinate + NADH + H+ (R00713, EC 1.2.1.16). Catalysed by succinate-semialdehyde dehydrogenase / glutarate-semialdehyde dehydrogenase: ICJ70_07665.
* Succinate semialdehyde <=> Succinate. Succinate semialdehyde + NADP+ + H2O <=> Succinate + NADPH + H+ (R00714, EC 1.2.1.16, 1.2.1.79). Catalysed by succinate-semialdehyde dehydrogenase / glutarate-semialdehyde dehydrogenase: ICJ70_07665.
* (S)-3-Hydroxybutanoyl-CoA <=> Acetoacetyl-CoA. (S)-3-Hydroxybutanoyl-CoA + NADP+ <=> Acetoacetyl-CoA + NADPH + H+ (R01976, EC 1.1.1.157). Catalysed by 3-hydroxybutyryl-CoA dehydrogenase: ICJ70_05510, ICJ70_21625.
* L-Glutamate <=> 2-Oxoglutarate. L-Glutamate + NAD+ + H2O <=> 2-Oxoglutarate + Ammonia + NADH + H+ (R00243, EC 1.4.1.2). Catalysed by glutamate dehydrogenase: ICJ70_06085.
* 2-Oxoglutarate <=> Succinyl-CoA. 2-Oxoglutarate + CoA + NAD+ <=> Succinyl-CoA + CO2 + NADH + H+ (R08549, EC 1.2.1.105). Catalysed by 2-oxoglutarate dehydrogenase E1 component: ICJ70_12840; dihydrolipoyl dehydrogenase: lpdA; 2-oxoglutarate dehydrogenase E2 component (dihydrolipoamide succinyltransferase): odhB (ICJ70_12835).
* 4-Aminobutanoate <=> Succinate semialdehyde. 4-Aminobutanoate + 2-Oxoglutarate <=> Succinate semialdehyde + L-Glutamate (R01648, EC 2.6.1.19). Catalysed by 4-aminobutyrate aminotransferase / (S)-3-amino-2-methylpropionate transaminase / 5-aminovalerate transaminase: gabT.
* L-Glutamyl-tRNA(Glu) <=> (S)-4-Amino-5-oxopentanoate. L-Glutamyl-tRNA(Glu) + NADPH + H+ <=> (S)-4-Amino-5-oxopentanoate + tRNA(Glu) + NADP+ (R04109, EC 1.2.1.70). Catalysed by glutamyl-tRNA reductase: ICJ70_07890.
* (S)-4-Amino-5-oxopentanoate <=> 5-Aminolevulinate. 5-Aminolevulinate <=> (S)-4-Amino-5-oxopentanoate (R02272, EC 5.4.3.8). Catalysed by glutamate-1-semialdehyde 2,1-aminomutase: ICJ70_04375, hemL (ICJ70_07915), hemL (ICJ70_12000).
* 5-Aminolevulinate <=> Porphobilinogen. 2 5-Aminolevulinate <=> Porphobilinogen + 2 H2O (R00036, EC 4.2.1.24). Catalysed by porphobilinogen synthase: hemB (ICJ70_07910).
* Porphobilinogen <=> Hydroxymethylbilane. 4 Porphobilinogen + H2O <=> Hydroxymethylbilane + 4 Ammonia (R00084, EC 2.5.1.61). Catalysed by hydroxymethylbilane synthase: hemC (ICJ70_07900).
* Hydroxymethylbilane <=> Uroporphyrinogen III. Hydroxymethylbilane <=> Uroporphyrinogen III + H2O (R03165, EC 4.2.1.75). Catalysed by uroporphyrinogen-III synthase: ICJ70_07905.
* Uroporphyrinogen III <=> Precorrin 2. 2 S-Adenosyl-L-methionine + Uroporphyrinogen III <=> 2 S-Adenosyl-L-homocysteine + Precorrin 2 (R03194, EC 2.1.1.107). Catalysed by uroporphyrin-III C-methyltransferase: cobA (ICJ70_05910), cobA (ICJ70_09905).
* Isocitrate <=> Glyoxylate. Isocitrate <=> Succinate + Glyoxylate (R00479, EC 4.1.3.1). Catalysed by isocitrate/methylisocitrate lyase: aceA.
* 3-Phospho-D-glycerate <=> 3-Phosphonooxypyruvate. 3-Phospho-D-glycerate + NAD+ <=> 3-Phosphonooxypyruvate + NADH + H+ (R01513, EC 1.1.1.95). Catalysed by D-3-phosphoglycerate dehydrogenase / 2-oxoglutarate reductase: ICJ70_04715.
* Glycerone phosphate <=> Methylglyoxal. Glycerone phosphate <=> Methylglyoxal + Orthophosphate (R01016, EC 4.2.3.3). Catalysed by methylglyoxal synthase: mgsA (ICJ70_17230).
* D-Ribose 5-phosphate <=> 5-Phospho-alpha-D-ribose 1-diphosphate. ATP + D-Ribose 5-phosphate <=> AMP + 5-Phospho-alpha-D-ribose 1-diphosphate (R01049, EC 2.7.6.1). Catalysed by ribose-phosphate pyrophosphokinase: ICJ70_24130.
* Glutaryl-CoA <=> Glutaconyl-1-CoA. Glutaryl-CoA + Acceptor <=> Glutaconyl-1-CoA + Reduced acceptor (R05579, EC 1.3.99.32). Catalysed by glutaryl-CoA dehydrogenase (non-decarboxylating): ICJ70_22460.
* D-Lysine <=> 6-Amino-2-oxohexanoate. D-Lysine + 2-Oxo acid <=> 6-Amino-2-oxohexanoate + D-Amino acid (R02851, EC 2.6.1.21). Catalysed by D-alanine transaminase: dat (ICJ70_06730).
* L-Serine <=> O-Acetyl-L-serine. L-Serine + Acetyl-CoA <=> O-Acetyl-L-serine + CoA (R00586, EC 2.3.1.30). Catalysed by serine O-acetyltransferase: ICJ70_01085.
* Hydrogen sulfide + O-Acetyl-L-serine <=> Acetate + L-Cysteine. O-Acetyl-L-serine + Hydrogen sulfide <=> L-Cysteine + Acetate (R00897, EC 2.5.1.47). Catalysed by cysteine synthase: cysK (ICJ70_24005).
* L-Serine <=> 5,10-Methylenetetrahydromethanopterin. L-Serine + 5,6,7,8-Tetrahydromethanopterin <=> 5,10-Methylenetetrahydromethanopterin + Glycine + H2O (R09099, EC 2.1.2.1). Catalysed by glycine hydroxymethyltransferase: ICJ70_21470.
* 2-Phospho-D-glycerate <=> 3-Phospho-D-glycerate (R01518, EC 5.4.2.11, 5.4.2.12). Catalysed by 2,3-bisphosphoglycerate-dependent phosphoglycerate mutase: ICJ70_02235, ICJ70_13425; 2,3-bisphosphoglycerate-independent phosphoglycerate mutase: ICJ70_05085.
* Formate <=> CO2. Formate + NAD+ <=> H+ + CO2 + NADH (R00519, EC 1.17.1.9). Catalysed by formate dehydrogenase major subunit: fdhF (ICJ70_10630).
* 2,3-Dihydroxytoluene <=> 2-Hydroxy-6-keto-2,4-heptadienoate. 2,3-Dihydroxytoluene + Oxygen <=> 2-Hydroxy-6-keto-2,4-heptadienoate (R04089, EC 1.13.11.2). Catalysed by catechol 2,3-dioxygenase: ICJ70_04565.
* S-(Hydroxymethyl)glutathione <=> S-Formylglutathione. S-(Hydroxymethyl)glutathione + NAD+ <=> S-Formylglutathione + NADH + H+ (R06983, EC 1.1.1.284). Catalysed by S-(hydroxymethyl)glutathione dehydrogenase / alcohol dehydrogenase: ICJ70_14155.
* D-Gluconic acid <=> 6-Phospho-D-gluconate. ATP + D-Gluconic acid <=> ADP + 6-Phospho-D-gluconate (R01737, EC 2.7.1.12). Catalysed by gluconokinase: gntK (ICJ70_00705).
* D-Gluconic acid <=> 2-Keto-D-gluconic acid. D-Gluconic acid + FAD <=> 2-Keto-D-gluconic acid + FADH2 (R01741, EC 1.1.99.3). Catalysed by gluconate 2-dehydrogenase alpha chain: ICJ70_23605; gluconate 2-dehydrogenase gamma chain: ICJ70_23600.
* L-Aspartate 4-semialdehyde <=> (2S,4S)-4-Hydroxy-2,3,4,5-tetrahydrodipicolinate. L-Aspartate 4-semialdehyde + Pyruvate <=> (2S,4S)-4-Hydroxy-2,3,4,5-tetrahydrodipicolinate + H2O (R10147, EC 4.3.3.7). Catalysed by 4-hydroxy-tetrahydrodipicolinate synthase: dapA (ICJ70_03305), dapA (ICJ70_18940).
* L-2,4-Diaminobutanoate <=> 1,3-Diaminopropane. L-2,4-Diaminobutanoate <=> 1,3-Diaminopropane + CO2 (R07650, EC 4.1.1.86). Catalysed by L-2,4-diaminobutyrate decarboxylase: ICJ70_08630.
* 3-Hydroxypimeloyl-CoA <=> 3-Oxopimeloyl-CoA. 3-Hydroxypimeloyl-CoA + NAD+ <=> 3-Oxopimeloyl-CoA + NADH + H+ (R05305, EC 1.1.1.35). Catalysed by 3-hydroxyacyl-CoA dehydrogenase: ICJ70_05660.
* 3-Oxopimeloyl-CoA <=> Glutaryl-CoA. 3-Oxopimeloyl-CoA + CoA <=> Glutaryl-CoA + Acetyl-CoA (R05586, EC 2.3.1.16). Catalysed by acetyl-CoA acyltransferase: ICJ70_05665, ICJ70_17340.
* Ammonia <=> L-Glutamine. ATP + L-Glutamate + Ammonia <=> ADP + Orthophosphate + L-Glutamine (R00253, EC 6.3.1.2). Catalysed by glutamine synthetase: glnA (ICJ70_18145), glnA (ICJ70_18580).
* Acrylic acid <=> Acrylamide. Acrylic acid + Ammonia <=> Acrylamide + H2O (R05551, EC 3.5.1.4). Catalysed by amidase: ICJ70_05445.
* 3'-Phosphoadenylyl sulfate <=> Adenylyl sulfate. 3'-Phosphoadenylyl sulfate + H2O <=> Adenylyl sulfate + Orthophosphate (R00508, EC 3.1.3.7). Catalysed by bifunctional oligoribonuclease and PAP phosphatase NrnA: ICJ70_07010.
* O-Succinyl-L-homoserine + Hydrogen sulfide <=> L-Homocysteine + Succinate (R01288, EC 2.5.1.48). Catalysed by cystathionine gamma-synthase: ICJ70_10180.
* Thiosulfate <=> Sulfite. Thiosulfate + Cyanide ion <=> Sulfite + Thiocyanate (R01931, EC 2.8.1.1). Catalysed by thiosulfate/3-mercaptopyruvate sulfurtransferase: ICJ70_16610.
* Ethanol <=> Acetaldehyde. Ethanol + NAD+ <=> Acetaldehyde + NADH + H+ (R00754, EC 1.1.1.1). Catalysed by S-(hydroxymethyl)glutathione dehydrogenase / alcohol dehydrogenase: ICJ70_14155; alcohol dehydrogenase: ICJ70_06885.
* D-Fructose 1-phosphate <=> Glycerone phosphate. D-Fructose 1-phosphate <=> Glycerone phosphate + D-Glyceraldehyde (R02568, EC 4.1.2.13). Catalysed by fructose-bisphosphate aldolase, class II: ICJ70_21580.
* Butanal <=> Butanoyl-CoA. Butanal + CoA + NAD+ <=> Butanoyl-CoA + NADH + H+ (R01172, EC 1.2.1.10). Catalysed by acetaldehyde dehydrogenase (acetylating): ICJ70_15430, ICJ70_16725.
* Butanoyl-CoA <=> Crotonoyl-CoA. Butanoyl-CoA + FAD <=> FADH2 + Crotonoyl-CoA (R01175, EC 1.3.8.1). Catalysed by butyryl-CoA dehydrogenase: ICJ70_21615.
* Benzoyl phosphate <=> Benzoate. Benzoyl phosphate + H2O <=> Benzoate + Orthophosphate (R01421, EC 3.6.1.7). Catalysed by acylphosphatase: ICJ70_12790.
* L-Homoserine <=> O-Phospho-L-homoserine. ATP + L-Homoserine <=> ADP + O-Phospho-L-homoserine (R01771, EC 2.7.1.39). Catalysed by homoserine kinase: ICJ70_02925.
* O-Phospho-L-homoserine <=> L-Threonine. O-Phospho-L-homoserine + H2O <=> L-Threonine + Orthophosphate (R01466, EC 4.2.3.1). Catalysed by threonine synthase: ICJ70_02930.
* L-Threonine <=> Glycine. L-Threonine <=> Glycine + Acetaldehyde (R00751, EC 4.1.2.48). Catalysed by threonine aldolase: ICJ70_14585.
* L-Homoserine <=> L-Aspartate 4-semialdehyde. L-Homoserine + NAD+ <=> L-Aspartate 4-semialdehyde + NADH + H+ (R01773, EC 1.1.1.3). Catalysed by homoserine dehydrogenase: ICJ70_22530.
* L-Homoserine <=> L-Aspartate 4-semialdehyde. L-Homoserine + NADP+ <=> L-Aspartate 4-semialdehyde + NADPH + H+ (R01775, EC 1.1.1.3). Catalysed by homoserine dehydrogenase: ICJ70_22530.
* L-Homoserine <=> O-Succinyl-L-homoserine. Succinyl-CoA + L-Homoserine <=> CoA + O-Succinyl-L-homoserine (R01777, EC 2.3.1.46). Catalysed by homoserine O-succinyltransferase/O-acetyltransferase: metA (ICJ70_11845).
* Androstenedione <=> Androsta-1,4-diene-3,17-dione. Androstenedione + Acceptor <=> Androsta-1,4-diene-3,17-dione + Reduced acceptor (R09884, EC 1.3.99.4). Catalysed by 3-oxosteroid 1-dehydrogenase: ICJ70_05590.
* 4-Hydroxyphenylacetate <=> 3,4-Dihydroxyphenylacetate. 4-Hydroxyphenylacetate + Oxygen + NADH + H+ <=> 3,4-Dihydroxyphenylacetate + NAD+ + H2O (R02698, EC 1.14.14.9). Catalysed by 4-hydroxyphenylacetate 3-monooxygenase: hpaB (ICJ70_08325).
* N-Succinyl-LL-2,6-diaminoheptanedioate <=> LL-2,6-Diaminoheptanedioate. N-Succinyl-LL-2,6-diaminoheptanedioate + H2O <=> Succinate + LL-2,6-Diaminoheptanedioate (R02734, EC 3.5.1.18). Catalysed by succinyl-diaminopimelate desuccinylase: ICJ70_06495, pepV (ICJ70_06725), ICJ70_16305.
* meso-2,6-Diaminoheptanedioate <=> L-Lysine. meso-2,6-Diaminoheptanedioate <=> L-Lysine + CO2 (R00451, EC 4.1.1.20). Catalysed by diaminopimelate decarboxylase: lysA (ICJ70_18250).
* 2-Carboxy-2,5-dihydro-5-oxofuran-2-acetate <=> 2-Oxo-2,3-dihydrofuran-5-acetate. 2-Carboxy-2,5-dihydro-5-oxofuran-2-acetate <=> 2-Oxo-2,3-dihydrofuran-5-acetate + CO2 (R03470, EC 4.1.1.44). Catalysed by 4-carboxymuconolactone decarboxylase: ICJ70_10115.
* D-Allose 6-phosphate <=> D-Allulose 6-phosphate (R09030, EC 5.3.1.6). Catalysed by ribose 5-phosphate isomerase B: rpiB.
* 3-Hydroxy-3-(4-methylpent-3-en-1-yl)glutaryl-CoA <=> 7-Methyl-3-oxo-6-octenoyl-CoA. 3-Hydroxy-3-(4-methylpent-3-en-1-yl)glutaryl-CoA <=> 7-Methyl-3-oxo-6-octenoyl-CoA + Acetate (R08090, EC 4.1.3.4). Catalysed by hydroxymethylglutaryl-CoA lyase: ICJ70_05435, ICJ70_22280.
* 7-Methyl-3-oxo-6-octenoyl-CoA <=> 5-Methylhex-4-enoyl-CoA + Acetyl-CoA. 7-Methyl-3-oxo-6-octenoyl-CoA + CoA <=> 5-Methylhex-4-enoyl-CoA + Acetyl-CoA (R08091, EC 2.3.1.16). Catalysed by acetyl-CoA acyltransferase: ICJ70_05665, ICJ70_17340.
* 5-Methyl-3-oxo-4-hexenoyl-CoA <=> 3-Methylcrotonyl-CoA. 5-Methyl-3-oxo-4-hexenoyl-CoA + CoA <=> 3-Methylcrotonyl-CoA + Acetyl-CoA (R08095, EC 2.3.1.16). Catalysed by acetyl-CoA acyltransferase: ICJ70_05665, ICJ70_17340.
* 2-Aminoethylphosphonate <=> Phosphonoacetaldehyde. 2-Aminoethylphosphonate + Pyruvate <=> Phosphonoacetaldehyde + L-Alanine (R04152, EC 2.6.1.37). Catalysed by 2-aminoethylphosphonate-pyruvate transaminase: phnW (ICJ70_20160).
* O-Phospho-L-serine <=> 3-Phosphonooxypyruvate. O-Phospho-L-serine + 2-Oxoglutarate <=> 3-Phosphonooxypyruvate + L-Glutamate (R04173, EC 2.6.1.52). Catalysed by phosphoserine aminotransferase: serC (ICJ70_08995).
* 2,3,4,5-Tetrahydrodipicolinate <=> (2S,4S)-4-Hydroxy-2,3,4,5-tetrahydrodipicolinate. 2,3,4,5-Tetrahydrodipicolinate + NAD+ + H2O <=> (2S,4S)-4-Hydroxy-2,3,4,5-tetrahydrodipicolinate + NADH + H+ (R04198, EC 1.17.1.8). Catalysed by 4-hydroxy-tetrahydrodipicolinate reductase: ICJ70_17235.
* 2,3,4,5-Tetrahydrodipicolinate <=> (2S,4S)-4-Hydroxy-2,3,4,5-tetrahydrodipicolinate. 2,3,4,5-Tetrahydrodipicolinate + NADP+ + H2O <=> (2S,4S)-4-Hydroxy-2,3,4,5-tetrahydrodipicolinate + NADPH + H+ (R04199, EC 1.17.1.8). Catalysed by 4-hydroxy-tetrahydrodipicolinate reductase: ICJ70_17235.
* N-Succinyl-LL-2,6-diaminoheptanedioate <=> N-Succinyl-2-L-amino-6-oxoheptanedioate. N-Succinyl-LL-2,6-diaminoheptanedioate + 2-Oxoglutarate <=> N-Succinyl-2-L-amino-6-oxoheptanedioate + L-Glutamate (R04475, EC 2.6.1.17). Catalysed by acetylornithine/N-succinyldiaminopimelate aminotransferase: ICJ70_06860.
* 3-Sulfocatechol <=> 2-Hydroxymuconate. 3-Sulfocatechol + Oxygen + H2O <=> 2-Hydroxymuconate + Sulfite (R07795, EC 1.13.11.2). Catalysed by catechol 2,3-dioxygenase: ICJ70_04565.
* Parathion <=> Paraoxon. Parathion + [Reduced NADPH---hemoprotein reductase] + Oxygen <=> Paraoxon + [Oxidized NADPH---hemoprotein reductase] + Sulfur + H2O (R05259, EC 1.14.14.1). Catalysed by cytochrome P450 / NADPH-cytochrome P450 reductase: ICJ70_08665.
* Chloroacetaldehyde <=> Chloroacetic acid. Chloroacetaldehyde + NAD+ + H2O <=> Chloroacetic acid + NADH + H+ (R05286, EC 1.2.1.3). Catalysed by aldehyde dehydrogenase (NAD+): ICJ70_03310, ICJ70_16290, ICJ70_20530.
* Chloroacetic acid <=> Glycolate. Chloroacetic acid + H2O <=> Glycolate + Hydrochloric acid (R05287, EC 3.8.1.2). Catalysed by 2-haloacid dehalogenase: ICJ70_10365.
* trans-3-Chloro-2-propene-1-ol <=> trans-3-Chloroallyl aldehyde. trans-3-Chloro-2-propene-1-ol + NAD+ <=> trans-3-Chloroallyl aldehyde + NADH + H+ (R05233, EC 1.1.1.1). Catalysed by S-(hydroxymethyl)glutathione dehydrogenase / alcohol dehydrogenase: ICJ70_14155; alcohol dehydrogenase: ICJ70_06885.
* trans-3-Chloroallyl aldehyde <=> trans-3-Chloroacrylic acid. trans-3-Chloroallyl aldehyde + H2O <=> trans-3-Chloroacrylic acid + 2 H+ (R05237, EC 1.2.1.3). Catalysed by aldehyde dehydrogenase (NAD+): ICJ70_03310, ICJ70_16290, ICJ70_20530.
* cis-3-Chloro-2-propene-1-ol <=> cis-3-Chloroallyl aldehyde. cis-3-Chloro-2-propene-1-ol + NAD+ <=> cis-3-Chloroallyl aldehyde + NADH + H+ (R05234, EC 1.1.1.1). Catalysed by S-(hydroxymethyl)glutathione dehydrogenase / alcohol dehydrogenase: ICJ70_14155; alcohol dehydrogenase: ICJ70_06885.
* cis-3-Chloroallyl aldehyde <=> cis-3-Chloroacrylic acid. cis-3-Chloroallyl aldehyde + H2O <=> cis-3-Chloroacrylic acid + 2 H+ (R05238, EC 1.2.1.3). Catalysed by aldehyde dehydrogenase (NAD+): ICJ70_03310, ICJ70_16290, ICJ70_20530.
* 3-Vinylcatechol <=> 2-Hydroxy-6-oxoocta-2,4,7-trienoate. 3-Vinylcatechol + Oxygen <=> 2-Hydroxy-6-oxoocta-2,4,7-trienoate (R05404, EC 1.13.11.2). Catalysed by catechol 2,3-dioxygenase: ICJ70_04565.
* Benzoylacetyl-CoA <=> Benzoyl-CoA. Benzoylacetyl-CoA + CoA <=> Benzoyl-CoA + Acetyl-CoA (R05506, EC 2.3.1.16). Catalysed by acetyl-CoA acyltransferase: ICJ70_05665, ICJ70_17340.
* 4-Chlorocatechol <=> 5-Chloro-2-hydroxymuconic semialdehyde. 4-Chlorocatechol + Oxygen <=> 5-Chloro-2-hydroxymuconic semialdehyde (R05406, EC 1.13.11.2). Catalysed by catechol 2,3-dioxygenase: ICJ70_04565.
* 1-Hydroxymethylnaphthalene <=> 1-Naphthaldehyde. 1-Hydroxymethylnaphthalene + NAD+ <=> 1-Naphthaldehyde + NADH + H+ (R06917, EC 1.1.1.1). Catalysed by S-(hydroxymethyl)glutathione dehydrogenase / alcohol dehydrogenase: ICJ70_14155; alcohol dehydrogenase: ICJ70_06885.
* (2-Naphthyl)methanol <=> 2-Naphthaldehyde. (2-Naphthyl)methanol + NAD+ <=> 2-Naphthaldehyde + NADH + H+ (R06927, EC 1.1.1.1). Catalysed by S-(hydroxymethyl)glutathione dehydrogenase / alcohol dehydrogenase: ICJ70_14155; alcohol dehydrogenase: ICJ70_06885.
* 2-Phenylacetamide <=> Phenylacetic acid. 2-Phenylacetamide + H2O <=> Phenylacetic acid + Ammonia (R02540, EC 3.5.1.4). Catalysed by amidase: ICJ70_05445.
* Benzamide <=> Benzoate. Benzamide + H2O <=> Benzoate + Ammonia (R05590, EC 3.5.1.4). Catalysed by amidase: ICJ70_05445.
* Methanesulfonic acid <=> Sulfite. Methanesulfonic acid + Reduced FMN + Oxygen <=> FMN + Sulfite + H2O + Formaldehyde (R10206, EC 1.14.14.34, 1.14.14.5). Catalysed by FMN reductase: ICJ70_09965, ssuE (ICJ70_20540), ICJ70_22330.
* 3,24-Dioxocholest-4-en-26-oyl-CoA <=> 3-Oxochol-4-en-24-oyl-CoA. 3,24-Dioxocholest-4-en-26-oyl-CoA + CoA <=> 3-Oxochol-4-en-24-oyl-CoA + Propanoyl-CoA (R13467, EC 2.3.1.16). Catalysed by acetyl-CoA acyltransferase: ICJ70_05665, ICJ70_17340.
* 3,22-Dioxochol-4-en-24-oyl-CoA <=> 3-Oxopregnene-20-carboxyl-CoA. 3,22-Dioxochol-4-en-24-oyl-CoA + CoA <=> 3-Oxopregnene-20-carboxyl-CoA + Acetyl-CoA (R13471, EC 2.3.1.16). Catalysed by acetyl-CoA acyltransferase: ICJ70_05665, ICJ70_17340.
* 3-[(3aS,4S,5R,7aS)-5-Hydroxy-7a-methyl-1-oxooctahydro-1H-inden-4-yl]-3-oxopropanoyl-CoA <=> (3aS,4S,5R,7aS)-5-Hydroxy-7a-methyl-1-oxooctahydro-1H-indene-4-carboxyl-CoA + Acetyl-CoA. 3-[(3aS,4S,5R,7aS)-5-Hydroxy-7a-methyl-1-oxooctahydro-1H-inden-4-yl]-3-oxopropanoyl-CoA + CoA <=> (3aS,4S,5R,7aS)-5-Hydroxy-7a-methyl-1-oxooctahydro-1H-indene-4-carboxyl-CoA + Acetyl-CoA (R13479, EC 2.3.1.16). Catalysed by acetyl-CoA acyltransferase: ICJ70_05665, ICJ70_17340.
* 9-Carboxy-6-methyl-3,7-dioxononanoyl-CoA <=> 7-Carboxy-4-methyl-5-oxoheptanoyl-CoA. 9-Carboxy-6-methyl-3,7-dioxononanoyl-CoA + CoA <=> 7-Carboxy-4-methyl-5-oxoheptanoyl-CoA + Acetyl-CoA (R13483, EC 2.3.1.16). Catalysed by acetyl-CoA acyltransferase: ICJ70_05665, ICJ70_17340.

Other genes on the map
* ICJ70_23520: CoA transferase [K01796; EC 5.1.99.4]

Name of this pathway: Microbial metabolism in diverse environments - Lysinibacillus capsici
KEGG pathway lcap01120

Modules complete in this genome
* Pentose phosphate pathway, non-oxidative phase, fructose-6P => ribose-5P (M00007)
* Assimilatory sulfate reduction, sulfate => H2S (M00176)
